8-amino-7-oxononanoate biosynthesis IV in an organism or community that the file does not name
Subsystem of Rectum.out.p_ctg.gfa.seq.fa.len.circular.fa.179 (ParkinsonLab/ChickenGIT_modeling), a genome-scale metabolic model of an organism or community that the file does not name. It holds 27 reactions and 4 genes.

reaction | equation | compartment | EC | gene rule | PMID
rxn05324_c0: Dodecanoyl-[acyl-carrier protein]:malonyl-CoA C-acyltransferase(decarboxylating, oxoacyl- and enoyl-reducing) | H+ + NADH + (2E)-Dodecenoyl-[acp] => NAD + Dodecanoyl-ACP | cytosol | 1.3.1.9 | Rectum_out_p_ctg_gfa_seq_fa_len_circular_1523221_1524564 or Rectum_out_p_ctg_gfa_seq_fa_len_circular_24886_24122 or Rectum_out_p_ctg_gfa_seq_fa_len_circular_287271_285607 or Rectum_out_p_ctg_gfa_seq_fa_len_circular_32151_31408 | -
rxn05329_c0: (3R)-3-Hydroxybutanoyl-[acyl-carrier-protein] hydro-lyase | (R)-3-Hydroxybutanoyl-[acyl-carrier protein] => H2O + But-2-enoyl-[acyl-carrier protein] | cytosol | 4.2.1.59, 4.2.1.58, 4.2.1.60, 4.2.1.61 | - | -
rxn05322_c0: Butyryl-[acyl-carrier protein]:malonyl-CoA C-acyltransferase(decarboxylating, oxoacyl- and enoyl-reducing) | H+ + NADH + But-2-enoyl-[acyl-carrier protein] => NAD + Butyryl-ACP | cytosol | 1.3.1.9 | Rectum_out_p_ctg_gfa_seq_fa_len_circular_1523221_1524564 or Rectum_out_p_ctg_gfa_seq_fa_len_circular_24886_24122 or Rectum_out_p_ctg_gfa_seq_fa_len_circular_287271_285607 or Rectum_out_p_ctg_gfa_seq_fa_len_circular_32151_31408 | -
rxn07981_c0: 3-hydroxyacyl-[acyl-carrier-protein] dehydratase (n-C4:0) | (R)-3-Hydroxyacyl-[acyl-carrier protein] <=> H2O + But-2-enoyl-[acyl-carrier protein] | cytosol | 4.2.1.59, 4.2.1.58, 4.2.1.60, 4.2.1.61 | - | -
rxn05330_c0: (3R)-3-Hydroxybutanoyl-[acyl-carrier-protein] hydro-lyase | D-3-Hydroxyhexanoyl-[acp] <=> H2O + (2E)-Hexenoyl-[acp] | cytosol | 2.3.1.85, 2.3.1.86 | Rectum_out_p_ctg_gfa_seq_fa_len_circular_1523221_1524564 or Rectum_out_p_ctg_gfa_seq_fa_len_circular_287271_285607 or Rectum_out_p_ctg_gfa_seq_fa_len_circular_32151_31408 | -
rxn05326_c0: Hexanoyl-[acyl-carrier protein]:malonyl-CoA C-acyltransferase(decarboxylating, oxoacyl- and enoyl-reducing) | H+ + NADH + (2E)-Hexenoyl-[acp] => NAD + Hexanoyl-ACP | cytosol | 1.3.1.9 | Rectum_out_p_ctg_gfa_seq_fa_len_circular_1523221_1524564 or Rectum_out_p_ctg_gfa_seq_fa_len_circular_24886_24122 or Rectum_out_p_ctg_gfa_seq_fa_len_circular_287271_285607 or Rectum_out_p_ctg_gfa_seq_fa_len_circular_32151_31408 | -
rxn05332_c0: (3R)-3-Hydroxypalmitoyl-[acyl-carrier-protein] hydro-lyase | R-3-hydroxypalmitoyl-acyl-carrierprotein- <=> H2O + (2E)-Hexadecenoyl-[acp] | cytosol | 2.3.1.85, 2.3.1.86 | Rectum_out_p_ctg_gfa_seq_fa_len_circular_1523221_1524564 or Rectum_out_p_ctg_gfa_seq_fa_len_circular_287271_285607 or Rectum_out_p_ctg_gfa_seq_fa_len_circular_32151_31408 | -
rxn05328_c0: Hexadecanoyl-[acyl-carrier protein]:malonyl-CoA C-acyltransferase(decarboxylating, oxoacyl- and enoyl-reducing) | H+ + NADH + (2E)-Hexadecenoyl-[acp] => NAD + hexadecanoyl-acp | cytosol | 1.3.1.9 | Rectum_out_p_ctg_gfa_seq_fa_len_circular_1523221_1524564 or Rectum_out_p_ctg_gfa_seq_fa_len_circular_24886_24122 or Rectum_out_p_ctg_gfa_seq_fa_len_circular_287271_285607 or Rectum_out_p_ctg_gfa_seq_fa_len_circular_32151_31408 | -
rxn08392_c0: trans hexadecenoyl-[acp] reductase | H+ + NADH + (2E)-Hexadecenoyl-[acp] => NAD + Palmitoyl-ACP | cytosol | 1.3.1.9 | Rectum_out_p_ctg_gfa_seq_fa_len_circular_24886_24122 | -
rxn05333_c0: (3R)-3-Hydroxybutanoyl-[acyl-carrier-protein] hydro-lyase | (R)-3-Hydroxydecanoyl-[acyl-carrier protein] <=> H2O + (2E)-Decenoyl-[acp] | cytosol | 2.3.1.85, 2.3.1.86 | Rectum_out_p_ctg_gfa_seq_fa_len_circular_1523221_1524564 or Rectum_out_p_ctg_gfa_seq_fa_len_circular_287271_285607 or Rectum_out_p_ctg_gfa_seq_fa_len_circular_32151_31408 | -
rxn05327_c0: Decanoyl-[acyl-carrier protein]:malonyl-CoA C-acyltransferase(decarboxylating, oxoacyl- and enoyl-reducing) | H+ + NADH + (2E)-Decenoyl-[acp] => NAD + Decanoyl-ACP | cytosol | 1.3.1.9 | Rectum_out_p_ctg_gfa_seq_fa_len_circular_1523221_1524564 or Rectum_out_p_ctg_gfa_seq_fa_len_circular_24886_24122 or Rectum_out_p_ctg_gfa_seq_fa_len_circular_287271_285607 or Rectum_out_p_ctg_gfa_seq_fa_len_circular_32151_31408 | -
rxn05334_c0: (3R)-3-Hydroxybutanoyl-[acyl-carrier-protein] hydro-lyase | (R)-3-Hydroxyoctanoyl-[acyl-carrier protein] => H2O + (2E)-Octenoyl-[acp] | cytosol | 2.3.1.85, 2.3.1.86 | Rectum_out_p_ctg_gfa_seq_fa_len_circular_1523221_1524564 or Rectum_out_p_ctg_gfa_seq_fa_len_circular_287271_285607 or Rectum_out_p_ctg_gfa_seq_fa_len_circular_32151_31408 | -
rxn05325_c0: Octanoyl-[acyl-carrier protein]:malonyl-CoA C-acyltransferase(decarboxylating, oxoacyl- and enoyl-reducing) | H+ + NADH + (2E)-Octenoyl-[acp] => NAD + Octanoyl-ACP | cytosol | 1.3.1.9 | Rectum_out_p_ctg_gfa_seq_fa_len_circular_1523221_1524564 or Rectum_out_p_ctg_gfa_seq_fa_len_circular_24886_24122 or Rectum_out_p_ctg_gfa_seq_fa_len_circular_287271_285607 or Rectum_out_p_ctg_gfa_seq_fa_len_circular_32151_31408 | -
rxn05335_c0: (3R)-3-Hydroxypalmitoyl-[acyl-carrier-protein] hydro-lyase | HMA <=> H2O + (2E)-Tetradecenoyl-[acp] | cytosol | 2.3.1.85, 2.3.1.86 | Rectum_out_p_ctg_gfa_seq_fa_len_circular_1523221_1524564 or Rectum_out_p_ctg_gfa_seq_fa_len_circular_287271_285607 or Rectum_out_p_ctg_gfa_seq_fa_len_circular_32151_31408 | -
rxn05323_c0: Tetradecanoyl-[acyl-carrier protein]:malonyl-CoA C-acyltransferase(decarboxylating, oxoacyl- and enoyl-reducing) | H+ + NADH + (2E)-Tetradecenoyl-[acp] => NAD + Myristoyl-ACP | cytosol | 1.3.1.9 | Rectum_out_p_ctg_gfa_seq_fa_len_circular_1523221_1524564 or Rectum_out_p_ctg_gfa_seq_fa_len_circular_24886_24122 or Rectum_out_p_ctg_gfa_seq_fa_len_circular_287271_285607 or Rectum_out_p_ctg_gfa_seq_fa_len_circular_32151_31408 | -
rxn05994_c0: acyl-[acyl-carrier-protein]:NAD+ oxidoreductase | H+ + NADH + trans-2,3-Dehydroacyl-[acyl-carrier protein] => NAD + Acyl-[acyl-carrier protein] | cytosol | 1.3.1.9 | Rectum_out_p_ctg_gfa_seq_fa_len_circular_24886_24122 | -
rxn06698_c0: (3R)-3-Hydroxypalmitoyl-[acyl-carrier protein] hydro-lyase | R-3-hydroxypalmitoyl-acyl-carrierprotein- <=> H2O + 2-Hexadecenoyl-[acyl-carrier protein] | cytosol | 4.2.1.59, 4.2.1.58, 4.2.1.60, 4.2.1.61 | - | -
rxn07579_c0: rxn07579 | H+ + NADH + (2E)-Octadecenoyl-[acp] => NAD + Stearoyl-[acyl-carrier protein] | cytosol | 1.3.1.9 | Rectum_out_p_ctg_gfa_seq_fa_len_circular_24886_24122 | -
rxn07976_c0: 3-hydroxyacyl-[acyl-carrier-protein] dehydratase (n-C12:1) | (R)-3-hydroxy-cis-dodec-5-enoyl-[acyl-carrier protein] => H2O + trans-3-cis-5-dodecenoyl-[acyl-carrier protein] | cytosol | 4.2.1.59, 4.2.1.58, 4.2.1.60, 4.2.1.61 | - | -
rxn08386_c0: enoyl-[acyl-carrier-protein] reductase (NADH) (n-C12:1) | H+ + NADH + trans-3-cis-5-dodecenoyl-[acyl-carrier protein] <=> NAD + cis-dodec-5-enoyl-[acyl-carrier protein] | cytosol | 1.3.1.9 | Rectum_out_p_ctg_gfa_seq_fa_len_circular_24886_24122 | -
rxn07977_c0: 3-hydroxyacyl-[acyl-carrier-protein] dehydratase (n-C14:1) | (R)-3-hydroxy-cis-myristol-7-eoyl-[acyl-carrier protein] => H2O + trans-3-cis-7-myristoleoyl-[acyl-carrier protein] | cytosol | 4.2.1.59, 4.2.1.58, 4.2.1.60, 4.2.1.61 | - | -
rxn08390_c0: enoyl-[acyl-carrier-protein] reductase (NADH) (n-C14:1) | H+ + NADH + trans-3-cis-7-myristoleoyl-[acyl-carrier protein] <=> NAD + Tetradecenoyl-ACP | cytosol | 1.3.1.9 | Rectum_out_p_ctg_gfa_seq_fa_len_circular_24886_24122 | -
rxn07978_c0: 3-hydroxyacyl-[acyl-carrier-protein] dehydratase (n-C16:1) | (R)-3-hydroxy-cis-palm-9-eoyl-[acyl-carrier protein] => H2O + trans-3-cis-9-palmitoleoyl-[acyl-carrier protein] | cytosol | 4.2.1.59, 4.2.1.58, 4.2.1.60, 4.2.1.61 | - | -
rxn08394_c0: enoyl-[acyl-carrier-protein] reductase (NADH) (n-C16:1) | H+ + NADH + trans-3-cis-9-palmitoleoyl-[acyl-carrier protein] <=> NAD + Hexadecenoyl-ACP | cytosol | 1.3.1.9 | Rectum_out_p_ctg_gfa_seq_fa_len_circular_24886_24122 | -
rxn07979_c0: 3-hydroxyacyl-[acyl-carrier-protein] dehydratase (n-C18:0) | R-3-Hydroxyoctadecanoyl-acyl-carrierprotein- => H2O + trans-octadec-2-enoyl-[acyl-carrier protein] | cytosol | 4.2.1.59, 4.2.1.58, 4.2.1.60, 4.2.1.61 | - | -
rxn07980_c0: 3-hydroxyacyl-[acyl-carrier-protein] dehydratase (n-C18:1) | (R)-3-hydroxy-cis-vacc-11-enoyl-[acyl-carrier protein] => H2O + trans-3-cis-11-vacceoyl-[acyl-carrier protein] | cytosol | 4.2.1.59, 4.2.1.58, 4.2.1.60, 4.2.1.61 | - | -
rxn08398_c0: enoyl-[acyl-carrier-protein] reductase (NADH) (n-C18:1) | H+ + NADH + trans-3-cis-11-vacceoyl-[acyl-carrier protein] <=> NAD + Octadecenoyl-ACP | cytosol | 1.3.1.9 | Rectum_out_p_ctg_gfa_seq_fa_len_circular_24886_24122 | -

Genes: Rectum_out_p_ctg_gfa_seq_fa_len_circular_1523221_1524564, Rectum_out_p_ctg_gfa_seq_fa_len_circular_24886_24122, Rectum_out_p_ctg_gfa_seq_fa_len_circular_287271_285607, Rectum_out_p_ctg_gfa_seq_fa_len_circular_32151_31408